One subsystem of AGORA2 Salmonella enterica subsp enterica serovar Newport str CVM 22513, a genome-scale metabolic model of Salmonella enterica subsp enterica serovar Newport str CVM 22513, version 2.01: 23 reactions and 26 genes.

reaction | equation | compartment | EC | gene rule | PMID
Amylomaltase (maltotriose) | Maltose + maltotriose -> D-glucose + Maltotetraose | cytosol | 2.4.1.25 | SEEN513_RS22810 | -
beta-glucosidase (methyl-alpha-D-glucoside) | Water + alpha-Methyl-D-glucoside <-> D-glucose + methanol | cytosol | 3.2.1.21 | SEEN513_RS21490 | -
beta-glucosidase | Water + beta-Methylglucoside <-> D-glucose + methanol | cytosol | 3.2.1.21 | SEEN513_RS21490 | -
Sucrose:sucrose 1F-beta-D-fructosyltransferase | 2 Sucrose <-> 1F-beta-D-Fructosylsucrose + D-glucose | cytosol | - | SEEN513_RS11850 or WP_000191406.1 | -
Amylomaltase (maltotetraose) | Maltose + Maltotetraose -> D-glucose + maltopentaose | cytosol | 2.4.1.25 | SEEN513_RS22810 | -
Amylomaltase (maltopentaose) | Maltose + maltopentaose -> D-glucose + Maltohexaose | cytosol | 2.4.1.25 | SEEN513_RS22810 | -
Amylomaltase (maltohexaose) | Maltose + Maltohexaose -> D-glucose + maltoheptaose | cytosol | 2.4.1.25 | SEEN513_RS22810 | -
Maltodextrin phosphorylase (maltoheptaose) | maltoheptaose + hydrogenphosphate <-> D-Glucose 1-phosphate + Maltohexaose | cytosol | 2.4.1.1 | WP_000082248.1 or SEEN513_RS22805 | -
3 phospho D glyceroyl phosphate alpha D glucose 1 phosphate 6 phosphotransferase | 3-Phospho-D-glyceroyl phosphate + D-Glucose 1-phosphate <-> 3-Phospho-D-glycerate + Alpha-D-Glucose 1,6-bisphosphate | cytosol | - | SEEN513_RS19825 | -
Glucose-1-phosphate cytidylyltransferase (EC 2.7.7.33) | CTP + D-Glucose 1-phosphate + proton <-> CDPglucose + Diphosphate | cytosol | 2.7.7.33 | SEEN513_RS05500 or WP_000648783.1 | -
Maltodextrin phosphorylase (maltopentaose) | maltopentaose + hydrogenphosphate <-> D-Glucose 1-phosphate + Maltotetraose | cytosol | 2.4.1.1 | SEEN513_RS22805 or WP_000082248.1 | -
Maltodextrin phosphorylase (maltohexaose) | Maltohexaose + hydrogenphosphate <-> D-Glucose 1-phosphate + maltopentaose | cytosol | 2.4.1.1 | SEEN513_RS22805 or WP_000082248.1 | -
1,4-beta-D-Glucan glucohydrolase | cellobiose + Water -> 2 D-glucose | cytosol | 3.2.1.21 | SEEN513_RS21490 | -
beta-glucoside kinase, cellobiose kinase | ATP + cellobiose -> 6-Phospho-beta-D-glucosyl-(1,4)-D-glucose + ADP + proton | cytosol | - | WP_001257323.1 or SEEN513_RS10410 | -
glycogen synthase (ADPGlc) | ADP alpha-D-glucoside(2-) -> ADP + Glycogen + proton | cytosol | 2.4.1.21 | SEEN513_RS22735 | -
glycogen phosphorylase | Glycogen + hydrogenphosphate -> D-Glucose 1-phosphate | cytosol | - | (WP_000082248.1 or SEEN513_RS22805) or (WP_000993424.1 or SEEN513_RS22740) | -
Alpha-Glucosidase | Water + Maltose -> 2 D-glucose | cytosol | 3.2.1.20 | WP_000107283.1 or (SEEN513_RS14840 or WP_000930707.1) | -
maltose-6-phosphate hydrolase | Water + Maltose 6-phosphate -> D-Glucose 6-phosphate + D-glucose | cytosol | 3.2.1.122 | - | -
maltose O-acetyltransferase | Acetyl-CoA + Maltose <-> Acetyl-maltose + Coenzyme A | cytosol | 2.3.1.79 | WP_001278792.1 or SEEN513_RS14465 | -
trehalose-6-phosphate hydrolase | Water + alpha,alpha-Trehalose 6-phosphate -> D-Glucose 6-phosphate + D-glucose | cytosol | 3.2.1.93 | SEEN513_RS17800 | -
trehalose-phosphatase | Water + alpha,alpha-Trehalose 6-phosphate -> hydrogenphosphate + Trehalose | cytosol | 3.1.3.12 | SEEN513_RS06415 | -
Alpha, Alpha-Trehalase | Water + Trehalose -> 2 D-glucose | cytosol | 3.2.1.28 | (WP_000934257.1 or SEEN513_RS07200 or WP_000612815.1) or SEEN513_RS22385 | -
UDPglucose Pyrophosphohydrolase | Water + UDPglucose -> D-Glucose 1-phosphate + 2 proton + UMP | cytosol | 3.6.1.45, 3.6.1.8, 3.6.1.9 | SEEN513_RS14340 | -

Subsystem: Starch and sucrose metabolism